Pathway: Homologous recombination - Xanthomonas citri pv. citri MN11
KEGG pathway xcr03440
Organism: Xanthomonas citri pv. citri MN11 (Prokaryotes > Bacteria > other Gammaproteobacteria > Xanthomonas)
The steps and any description are KEGG's general ones. This genome's genes are matched to them by orthology.
Class: Genetic Information Processing > Replication and repair

[Genes]
  J163_02010: exonuclease RecJ [K07462; EC 3.1.-.-]
  J163_03065: single-strand binding protein [K03111]
  J163_02358: Single-stranded DNA-binding protein [K03111]
  J163_00112: DNA replication and repair protein RecF [K03629]
  J163_01467: DNA replication and repair protein RecO [K03584]
  J163_01242: DNA replication and repair protein RecR [K06187]
  J163_01883: RecA protein [K03553]
  J163_04238: DNA polymerase I [K02335; EC 2.7.7.7]
  J163_03306: Holliday junction DNA helicase subunit RuvA [K03550]
  J163_03303: Holliday junction DNA helicase subunit RuvB [K03551; EC 5.6.2.4]
  J163_03307: Holliday junction endonuclease RuvC [K01159; EC 3.1.21.10]
  J163_03550: ATP-dependent DNA helicase RecG [K03655; EC 5.6.2.4]
  J163_04470: DNA helicase/exodeoxyribonuclease V, beta subunit [K03582; EC 3.1.11.5]
  J163_04471: DNA helicase/exodeoxyribonuclease V, gamma subunit [K03583; EC 3.1.11.5]
  J163_04467: DNA helicase/exodeoxyribonuclease V, alpha subunit [K03581; EC 3.1.11.5]
  J163_01548: DNA polymerase III, alpha subunit [K02337; EC 2.7.7.7]
  J163_00111: DNA polymerase III, beta subunit [K02338; EC 2.7.7.7]
  J163_01240: DNA polymerase III, subunit gamma and tau [K02343; EC 2.7.7.7]
  J163_02944: DNA polymerase III, delta subunit [K02340; EC 2.7.7.7]
  J163_01262: DNA polymerase III, delta prime subunit [K02341; EC 2.7.7.7]
  J163_01220: DNA polymerase III, epsilon subunit [K02342; EC 2.7.7.7]
  J163_03715: DNA polymerase III, chi subunit [K02339; EC 2.7.7.7]
  J163_03968: replication restart DNA helicase PriA [K04066; EC 5.6.2.4]
